A KEGG organism pathway
Organism: Cutibacterium acnes 266 (Prokaryotes > Bacteria > Actinomycetota > Cutibacterium)
The steps and any description are KEGG's general ones. This genome's genes are matched to them by orthology.

Genes
* wecA (PAZ_c13000): undecaprenyl-phosphate alpha-N-acetylglucosaminyl 1-phosphate transferase [K02851; EC 2.7.8.33, 2.7.8.35]
* cysE (PAZ_c18420): serine acetyltransferase [K00640; EC 2.3.1.30]
* exoA (PAZ_c17690): succinoglycan biosynthesis protein ExoA [K16557; EC 2.4.-.-]

Name of this pathway: Exopolysaccharide biosynthesis - Cutibacterium acnes 266
KEGG pathway paw00543
Class: Metabolism > Glycan biosynthesis and metabolism

Extracellular polysaccharides or exopolysaccharides (EPS) are diverse macromolecules synthesized by microorganisms and secreted into the surrounding environment. Major parts of biofilms for bacterial communities are formed by exopolysaccharides, such as colonic acid, alginate, Psl polysaccharide, poly-N-acetyl-glucosamine and vibrio polysaccharide. Other examples of EPSs include amylovoran and stewartan in plant-pathogenic bacteria, as well as industrially used xanthan.
